One subsystem of iCN718 strain model 470.1864, a genome-scale metabolic model of Acinetobacter baumannii strain 470.1864: 8 reactions.

Boundary reactions, cytosol, leaves the system: L-Methionine; protein; RNA c; Cav c; Phospholipid c; Lipids c; Lps c; Biomass: total.

Subsystem: Intracellular demand